Path2Models BMID000000141471: Alanine, aspartate and glutamate metabolism
Organism: Streptococcus pseudopneumoniae (strain IS7493)
23 reactions and 33 genes.
The model assigns no subsystems; reactions are grouped by the KEGG pathway of their KEGG reaction, so a group may be only a fragment of its pathway. Arrows are two-way because the pipeline did not curate directions.

1. 5-phosphoribosylamine:diphosphate phospho-alpha-D-ribosyltransferase (glutamate-amidating), EC 2.4.2.14
   H2O + L-glutamine zwitterion + 5-phosphoribosyl diphosphate <-> diphosphate(3-) + 5-phosphonato-D-ribosylaminium(1-) + L-glutamate  (intracellular)
   Genes: purF [SPPN_00770] or MetaCyc_GHLA_149_MONOMER

2. hydrogen-carbonate:L-glutamine amido-ligase (ADP-forming, carbamate-phosphorylating), EC 6.3.5.5
   H2O + 2 ATP + L-glutamine zwitterion + bicarbonate <-> 2 H(+) + carbamoyl phosphate(2-) + 2 ADP + L-glutamate + phosphate  (intracellular)
   Genes: carB [SPPN_06335] or SPPN_RS06270 [SPPN_06340] or MetaCyc_GHLA_889_MONOMER or MetaCyc_GHLA_1260_MONOMER or MetaCyc_GHLA_1261_MONOMER

3. carbamoyl-phosphate:L-aspartate carbamoyltransferase, EC 2.1.3.2
   H(+) + N-carbamoyl-L-aspartate(2-) + phosphate <-> carbamoyl phosphate(2-) + L-aspartate(1-)  (intracellular)
   Genes: SPPN_RS06275 [SPPN_06345] or MetaCyc_GHLA_1262_MONOMER

4. IMP:L-aspartate ligase (GDP-forming), EC 6.3.4.4
   H(+) + IMP(2-) + L-aspartate(1-) + GTP <-> 2 H(+) + GDP(2-) + N(6)-(1,2-dicarboxylatoethyl)-AMP(4-) + phosphate  (intracellular)
   Genes: SPPN_RS00420 [SPPN_00465] or MetaCyc_GHLA_88_MONOMER

5. N6-(1,2-dicarboxyethyl)AMP AMP-lyase (fumarate-forming), EC 4.3.2.2
   AMP + fumarate(2-) <-> N(6)-(1,2-dicarboxylatoethyl)-AMP(4-)  (intracellular)
   Genes: purB [SPPN_00825] or MetaCyc_GHLA_160_MONOMER or MetaCyc_GHLA_2201_MONOMER

6. L-aspartate:ammonia ligase (AMP-forming), EC 6.3.1.1, 6.3.5.4
   H(+) + diphosphate(3-) + AMP + L-asparagine zwitterion <-> NH4(+) + ATP + L-aspartate(1-)  (intracellular)
   Genes: asnA [SPPN_10115] or SPPN_RS10135 [SPPN_10265] or MetaCyc_GHLA_2007_MONOMER

7. L-Asparagine amidohydrolase, EC 3.5.1.1, 3.5.1.38, 3.5.5.4
   NH4(+) + L-aspartate(1-) <-> L-asparagine zwitterion + H2O  (intracellular)
   Genes: SPPN_RS10135 [SPPN_10265] or asnA [SPPN_10115] or MetaCyc_GHLA_2037_MONOMER

8. L-aspartate:L-glutamine amido-ligase (AMP-forming), EC 6.3.5.4
   H2O + ATP + L-glutamine zwitterion + L-aspartate(1-) <-> H(+) + diphosphate(3-) + AMP + L-asparagine zwitterion + L-glutamate  (intracellular)
   Genes: asnA [SPPN_10115] or SPPN_RS10135 [SPPN_10265]

9. L-Alanine:2-oxoglutarate aminotransferase, EC 2.6.1.2
   pyruvate + L-glutamate <-> 2-oxoglutarate + L-alanine zwitterion  (intracellular)
   Genes: SPPN_RS10110 [SPPN_10240] or MetaCyc_GHLA_2032_MONOMER

10. L-Glutamate:NADP+ oxidoreductase (deaminating), EC 1.4.1.13, 1.4.1.2, 1.4.1.3, 1.4.1.4
   H2O + NADP(+) + L-glutamate <-> H(+) + NH4(+) + 2-oxoglutarate + NADPH  (intracellular)
   Genes: gdhA [SPPN_06665] or MetaCyc_GHLA_1320_MONOMER

11. L-glutamate:NAD+ oxidoreductase (deaminating), EC 1.4.1.2, 1.4.1.3, 1.4.1.4
   H2O + NAD(+) + L-glutamate <-> H(+) + NADH(2-) + NH4(+) + 2-oxoglutarate  (intracellular)
   Genes: gdhA [SPPN_06665]

12. L-glutamate:NAD+ oxidoreductase (transaminating), EC 1.4.1.14
   H(+) + NADH(2-) + 2-oxoglutarate + L-glutamine zwitterion <-> NAD(+) + 2 L-glutamate  (intracellular)
   Genes: gdhA [SPPN_06665]

13. L-Glutamate:ammonia ligase (ADP-forming), EC 6.3.1.2
   H(+) + L-glutamine zwitterion + ADP + phosphate <-> NH4(+) + ATP + L-glutamate  (intracellular)
   Genes: glnA [SPPN_02950] or MetaCyc_GHLA_581_MONOMER

14. L-glutamine:D-fructose-6-phosphate isomerase (deaminating), EC 2.6.1.16
   L-glutamine zwitterion + beta-D-fructofuranose 6-phosphate(2-) <-> 2-ammonio-2-deoxy-D-glucopyranose 6-phosphate(1-) + L-glutamate  (intracellular)
   Genes: glmS [SPPN_02020] or SPPN_RS06925 [SPPN_07045] or MetaCyc_GHLA_399_MONOMER

15. L-Glutamine amidohydrolase, EC 1.4.1.13, 1.4.7.1, 3.5.1.2, 3.5.1.38, 4.3.3.6, 6.3.5.4, 6.3.5.5
   H2O + L-glutamine zwitterion <-> NH4(+) + L-glutamate  (intracellular)
   Genes: glnA [SPPN_02950] or MetaCyc_GHLA_889_MONOMER or MetaCyc_GHLA_956_MONOMER or MetaCyc_GHLA_1260_MONOMER or MetaCyc_GHLA_1261_MONOMER

16. L-Glutamate:NADP+ oxidoreductase (transaminating), EC 1.4.1.13
   H(+) + 2-oxoglutarate + L-glutamine zwitterion + NADPH <-> NADP(+) + 2 L-glutamate  (intracellular)
   Genes: gdhA [SPPN_06665]

17. L-Aspartate:2-oxoglutarate aminotransferase, EC 2.6.1.1
   oxaloacetate + L-glutamate <-> 2-oxoglutarate + L-aspartate(1-)  (intracellular)
   Genes: SPPN_RS10110 [SPPN_10240] or MetaCyc_GHLA_1498_MONOMER

18. L-Citrulline:L-aspartate ligase (AMP-forming), EC 6.3.4.5
   H(+) + diphosphate(3-) + AMP + (N(omega)-L-arginino)succinate(1-) <-> L-citrulline zwitterion + ATP + L-aspartate(1-)  (intracellular)
   Genes: SPPN_RS01060 [SPPN_01120] or MetaCyc_GHLA_219_MONOMER

19. L-alanine:oxaloacetate aminotransferase, EC 2.6.1.12
   pyruvate + L-aspartate(1-) <-> L-alanine zwitterion + oxaloacetate  (intracellular)
   Genes: SPPN_RS10110 [SPPN_10240]

20. L-Alanine:glyoxylate aminotransferase, EC 2.6.1.44
   pyruvate + glycine <-> L-alanine zwitterion + glyoxylate  (intracellular)
   Genes: SPPN_RS10110 [SPPN_10240]

21. L-Alanine:NAD+ oxidoreductase (deaminating), EC 1.4.1.1
   H2O + L-alanine zwitterion + NAD(+) <-> H(+) + NADH(2-) + NH4(+) + pyruvate  (intracellular)
   Genes: SPPN_RS10110 [SPPN_10240]

22. Carbon-dioxide:ammonia ligase (ADP-forming,carbamate-phosphorylating), EC 6.3.4.16
   3 H(+) + carbamoyl phosphate(2-) + 2 ADP + phosphate <-> CO(2) + NH4(+) + H2O + 2 ATP  (intracellular)
   Genes: MetaCyc_GHLA_889_MONOMER

23. 2-(Nomega-L-arginino)succinate arginine-lyase (fumarate-forming), EC 4.3.2.1
   L-argininium(1+) + fumarate(2-) <-> (N(omega)-L-arginino)succinate(1-)  (intracellular)
   Genes: argH [SPPN_01125] or MetaCyc_GHLA_220_MONOMER

Genes: purF, MetaCyc_GHLA_149_MONOMER, purB, MetaCyc_GHLA_160_MONOMER, MetaCyc_GHLA_2201_MONOMER, SPPN_RS00420, MetaCyc_GHLA_88_MONOMER, carB, SPPN_RS06270, MetaCyc_GHLA_889_MONOMER, MetaCyc_GHLA_1260_MONOMER, MetaCyc_GHLA_1261_MONOMER, SPPN_RS06275, MetaCyc_GHLA_1262_MONOMER, asnA, SPPN_RS10135, MetaCyc_GHLA_2007_MONOMER, MetaCyc_GHLA_2037_MONOMER, SPPN_RS01060, MetaCyc_GHLA_219_MONOMER, argH, MetaCyc_GHLA_220_MONOMER, SPPN_RS10110, MetaCyc_GHLA_2032_MONOMER, gdhA, MetaCyc_GHLA_1320_MONOMER, glnA, MetaCyc_GHLA_581_MONOMER, glmS, SPPN_RS06925, MetaCyc_GHLA_399_MONOMER, MetaCyc_GHLA_956_MONOMER, MetaCyc_GHLA_1498_MONOMER